preQ0 biosynthesis in an organism or community that the file does not name
Subsystem of GCA_900475675.1 (dienerlab/2026_strain_course), a genome-scale metabolic model of an organism or community that the file does not name. It holds 5 reactions and 1 gene.

1. GTP 7,8-8,9-dihydrolase, EC 3.5.4.16
   H2O + GTP => 2 H+ + Formate + 7,8-Dihydroneopterin 3'-triphosphate  (cytosol)
   Genes: LS483403_1_934
   KEGG R00424; MetaNetX MNXR100453

2. formamidopyrimidine nucleoside triphosphate amidohydrolase, EC 3.5.4.16
   H2O + Formamidopyrimidine nucleoside triphosphate <=> H+ + Formate + 2,5-Diaminopyrimidine nucleoside triphosphate  (cytosol)
   Genes: LS483403_1_934
   MetaNetX MNXR105382

3. 2,5-Diaminopyrimidine nucleoside triphosphate mutase, EC 3.5.4.16
   2,5-Diaminopyrimidine nucleoside triphosphate <=> 2,5-Diamino-6-(5'-triphosphoryl-3',4'-trihydroxy-2'-oxopentyl)- amino-4-oxopyrimidine  (cytosol)
   Genes: LS483403_1_934
   KEGG R05048; MetaNetX MNXR105383

4. 2-Amino-4-hydroxy-6-(erythro-1,2,3-trihydroxypropyl) dihydropteridine triphosphate hydrolase, EC 3.5.4.16
   2,5-Diamino-6-(5'-triphosphoryl-3',4'-trihydroxy-2'-oxopentyl)- amino-4-oxopyrimidine => H2O + 7,8-Dihydroneopterin 3'-triphosphate  (cytosol)
   Genes: LS483403_1_934
   KEGG R04639; MetaNetX MNXR105370

5. GTP 8,9-hydrolase, EC 3.5.4.16
   H2O + GTP => H+ + Formamidopyrimidine nucleoside triphosphate  (cytosol)
   Genes: LS483403_1_934
   MetaNetX MNXR105308